AGORA2 Bacillus cereus HuA4 10: Lipopolysaccharide biosynthesis
Organism: Bacillus cereus HuA4 10
4 reactions and 6 genes.

1. D-glycero-D-manno-heptose 1,7-bisphosphate phosphatase, EC 3.1.3.82, 3.1.3.83
   D-Glycero-D-manno-heptose 1,7-bisphosphate + Water → D-Glycero-D-manno-heptose 1-phosphate + hydrogenphosphate  (cytosol)
   Genes: IGC_RS16400

2. heptosyltransferase IV (LPS core synthesis), EC 2.4.1.56
   ADP-L-glycero-D-manno-heptose + glucosyl-glucosyl-galactosyl-glucosyl-inner core oligosaccharide lipid A → ADP + core oligosaccharide lipid A + proton  (cytosol)
   Genes: IGC_RS28445 or IGC_RS28085

3. 3-deoxy-manno-octulosonate cytidylyltransferase, EC 2.7.7.38
   CTP + 3-Deoxy-D-manno-2-octulosonate → CMP-3-deoxy-D-manno-octulosonate + Diphosphate  (cytosol)
   Genes: IGC_RS08720 or WP_002146099.1

4. dTDP-4-dehydrorhamnose reductase, reversible, EC 1.1.1.133
   dTDP-4-dehydro-6-deoxy-L-mannose(2-) + proton + Nicotinamide adenine dinucleotide phosphate - reduced ⇌ dTDP-L-rhamnose + Nicotinamide adenine dinucleotide phosphate  (cytosol)
   Genes: IGC_RS21120 or IGC_RS21120

Genes: IGC_RS16400, IGC_RS28445, IGC_RS28085, IGC_RS08720, WP_002146099.1, IGC_RS21120